Shewanella frigidimarina NCIMB 400 (ModelSEED/ProjectNotebooks): genome-scale metabolic model of Shewanella frigidimarina NCIMB 400
File Shewanella frigidimarina NCIMB 400.xml in the GitHub repository ModelSEED/ProjectNotebooks.

The model has 1298 reactions, 1091 metabolites and 822 genes. Metabolites by compartment: cytosol 1003, extracellular space 88.
The model file names no subsystems; reactions are grouped by the subsystem or pathway that their identifiers have in BiGG, VMH, KEGG or MetaCyc, so a group may be only a fragment of its pathway.

Subsystems (reactions, genes):
- Reactions with no subsystem: 414, 247
- Transport: 106, 98
- Exchange and demand reactions: 89, 0
- Purine metabolism: 69, 41
- Pyrimidine metabolism: 63, 45
- Fatty acid biosynthesis: 32, 18
- Porphyrin and chlorophyll metabolism: 28, 23
- Arginine and proline metabolism: 26, 23
- Valine, leucine and isoleucine degradation: 23, 20
- Glycine, serine and threonine metabolism: 22, 27
- Glycolysis / Gluconeogenesis: 19, 26
- Alanine, aspartate and glutamate metabolism: 19, 24
- Cysteine and methionine metabolism: 18, 18
- Fatty acid elongation: 18, 9
- Phenylalanine, tyrosine and tryptophan biosynthesis: 18, 17
- Lipopolysaccharide biosynthesis: 18, 16
- Ubiquinone and other terpenoid-quinone biosynthesis: 17, 17
- Pentose phosphate pathway: 17, 15
- Folate biosynthesis: 15, 15
- Histidine metabolism: 15, 14
- Citrate cycle (TCA cycle): 12, 11
- Glyoxylate and dicarboxylate metabolism: 12, 15
- Pantothenate and CoA biosynthesis: 12, 11
- Nicotinate and nicotinamide metabolism: 12, 12
- Terpenoid backbone biosynthesis: 12, 8
- Valine, leucine and isoleucine biosynthesis: 10, 7
- Pyruvate metabolism: 10, 14
- Propanoate metabolism: 10, 9
- Vitamin B6 metabolism: 9, 9
- Lysine biosynthesis: 9, 8
- Riboflavin metabolism: 9, 9
- One carbon pool by folate: 7, 5
- Amino sugar and nucleotide sugar metabolism: 7, 7
- Phenylalanine metabolism: 6, 9
- Glutathione metabolism: 6, 14
- Peptidoglycan biosynthesis: 6, 4
- Starch and sucrose metabolism: 5, 7
- Nitrogen metabolism: 5, 6
- Glycerophospholipid metabolism: 5, 4
- Fatty Acid Degradation: 5, 10
- Streptomycin biosynthesis: 5, 10
- Thiamine metabolism: 5, 3
- Biotin metabolism: 4, 4
- Fructose and mannose metabolism: 4, 4
- Carbon fixation in photosynthetic organisms: 3, 3
- Sulfur metabolism: 3, 5
- Synthesis and degradation of ketone bodies: 3, 4
- beta-Alanine metabolism: 3, 4
- Glycerolipid metabolism: 3, 6
- D-Glutamine and D-glutamate metabolism: 3, 3
- Methane metabolism: 2, 2
- Butanoate metabolism: 2, 2
- Taurine and hypotaurine metabolism: 2, 2
- Lipid A-core biosynthesis (E. coli K-12): 2, 3
- aerobic respiration I (cytochrome c): 2, 12
- superpathway of chorismate metabolism: 2, 3
- D-Alanine metabolism: 2, 2
- Galactose metabolism: 2, 2
- Pentose and glucuronate interconversions: 2, 3
- long-chain fatty acid activation: 2, 9
- Inositol phosphate metabolism: 2, 1
- Lysine degradation: 1, 0
- acetoin degradation: 1, 4
- L-lysine biosynthesis I: 1, 1
- enterobacterial common antigen biosynthesis: 1, 2
- Tropane, piperidine and pyridine alkaloid biosynthesis: 1, 0
- rubber biosynthesis: 1, 1
- molybdenum cofactor biosynthesis: 1, 3
- poly(ribitol phosphate) wall teichoic acid biosynthesis I (B. subtilis): 1, 1
- Cyanoamino acid metabolism: 1, 1
- Biosynthesis of siderophore group nonribosomal peptides: 1, 1
- Aminobenzoate degradation: 1, 3
- superpathway of purine nucleotides de novo biosynthesis II: 1, 1
- ophiobolin F biosynthesis: 1, 2
- L-valine degradation I: 1, 1
- superpathway of histidine, purine, and pyrimidine biosynthesis: 1, 1
- pentose phosphate pathway (oxidative branch) I: 1, 1
- superoxide radicals degradation: 1, 1
- superpathway of phospholipid biosynthesis I (bacteria): 1, 3
- S-adenosyl-L-methionine cycle I: 1, 1
- superpathway of (Kdo)2-lipid A biosynthesis: 1, 1
- Carbon fixation pathways in prokaryotes: 1, 9
- ATP biosynthesis: 1, 13
- (aminomethyl)phosphonate degradation: 1, 1
- aminopropanol phosphate biosynthesis II: 1, 0
- Benzoate degradation: 1, 2

Biomass reaction Biomass: 3.95257e-05 Mn2+ + 6.21118e-05 Cl- + 2.26449e-05 Sulfate + 2.41546e-05 Putrescine + 5.13927e-06 TPP + 3.34448e-05 Zn2+ + 40 H2O + 9.05797e-05 Mg + 8.83704e-06 Pyridoxal phosphate + 2.84544e-06 CoA + 3.54057e-06 Heme + 2.99437e-06 Ubiquinone-8 + 4.92951e-06 GDP + 5.4484e-06 S-Adenosyl-L-methionine + 2.77639e-06 FAD + 1.46886e-05 Spermidine + 6.00528e-06 GMP + 0.025 DNA + 1.73853e-05 Diisoheptadecanoylphosphatidylethanolamine + 3.03619e-06 Menaquinone 8 + 0.5 Protein + 1.49844e-05 core oligosaccharide lipid A + 3.88199e-05 fe3 + 6.75128e-06 CMP + 2.39418e-06 Siroheme + 3.45066e-05 Cu2+ + 1.73853e-05 Dianteisoheptadecanoylphosphatidylethanolamine + 3.6846e-05 Co2+ + 3.88199e-05 Fe2+ + 5.42123e-06 CDP + 6.08939e-06 ACP + 5.78168e-06 Riboflavin + 5.57414e-05 K+ + 2.93376e-06 NADP + 40 ATP + 6.28299e-06 AMP + 4.1806e-06 GTP + 0.05 mRNA + 1.37677e-06 Calomide + 1.66889e-05 Dianteisoheptadecanoylphosphatidylglycerol + 4.90725e-06 Tetrahydrofolate + 4.75692e-06 5-Methyltetrahydrofolate + 5.43478e-05 Ca2+ + 1.66889e-05 Diisoheptadecanoylphosphatidylglycerol + 3.15338e-05 Peptidoglycan polymer (n subunits) + 4.52899e-06 CTP + 3.28386e-06 NAD + 1.23518e-05 PPi + 3.09674e-06 2-Demethylmenaquinone 8 + 4.61553e-06 10-Formyltetrahydrofolate + 1.60875e-05 Phosphatidylglycerol dioctadecanoyl + 7.10429e-06 GSH + 6.76407e-05 Bactoprenyl diphosphate + 1.67336e-05 phosphatidylethanolamine dioctadecanoyl => 1.37677e-06 Cobinamide + 6.08939e-06 apo-ACP + 3.15338e-05 Peptidoglycan polymer (n-1 subunits) + 40 Phosphate + Biomass + 1.37677e-06 Dimethylbenzimidazole + 40 ADP + 40 H+